One subsystem of 1950585.0 (lanl/friendlyNets), a genome-scale metabolic model of Bacteroidales bacterium UBA4676: 12 reactions and 7 genes.
The model file names no subsystems; reactions are grouped by the subsystem or pathway that their identifiers have in BiGG, VMH, KEGG or MetaCyc, so a group may be only a fragment of its pathway.

1. L-Tyrosine:2-oxoglutarate aminotransferase, EC 2.6.1.1, 2.6.1.5, 2.6.1.57
   2-Oxoglutarate + L-Tyrosine ⇌ L-Glutamate + p-hydroxyphenylpyruvate  (cytosol)
   Genes: MDA3822696.1 or MDA3823045.1 or MDA3823002.1

2. chorismate pyruvate-lyase (4-hydroxybenzoate-forming), EC 4.1.3.40
   Chorismate → 4-Hydroxybenzoate + Pyruvate  (cytosol)

3. all-trans-octaprenyl-diphosphate:4-hydroxybenzoate 3-octaprenyltransferase, EC 2.5.1.-, 2.5.1.39
   4-Hydroxybenzoate + Farnesylfarnesylgeraniol → 3-Octaprenyl-4-hydroxybenzoate + PPi + H+  (cytosol)

4. Chorismate hydroxymutase, EC 5.4.4.2, 5.4.99.6
   Chorismate → Isochorismate  (cytosol)

5. 2-succinyl-5-enolpyruvyl-6-hydroxy-3-cyclohexene-1-carboxylate synthase, EC 2.2.1.9
   2-Oxoglutarate + H+ + Isochorismate → 2-Succinyl-5-enolpyruvyl-6-hydroxy-3-cyclohexene-1-carboxylate + CO2  (cytosol)
   Genes: MDA3821610.1

6. 2-succinyl-6-hydroxy-2,4-cyclohexadiene-1-carboxylate synthase, EC 4.2.99.20
   2-Succinyl-5-enolpyruvyl-6-hydroxy-3-cyclohexene-1-carboxylate → Pyruvate + SHCHC  (cytosol)

7. (1R,6R)-6-hydroxy-2-succinylcyclohexa-2,4-diene-1-carboxylate hydrolyase (2-succinylbenzoate-forming), EC 4.2.1.113
   SHCHC → H2O + Succinylbenzoate  (cytosol)
   Genes: MDA3822323.1

8. O-Succinylbenzoate:CoA ligase (AMP-forming), EC 6.2.1.26
   Succinylbenzoate + ATP + CoA → PPi + AMP + H+ + Succinylbenzoyl-CoA  (cytosol)
   Genes: MDA3822322.1

9. 4-(2-carboxyphenyl)-4-oxobutanoyl-CoA dehydratase (cyclizing), EC 4.1.3.36
   H+ + Succinylbenzoyl-CoA → 1,4-Dihydroxy-2-naphthoyl-CoA + H2O  (cytosol)
   Genes: MDA3821460.1

10. rxn03396, EC 1.14.13.-
   2-Octaprenyl-6-methoxyphenol + NADPH + O2 → H2O + NADP + H+ + 2-Octaprenyl-6-methoxy-1,4-benzoquinone  (cytosol)

11. rxn03397_c0, EC 2.1.1.201
   2-Octaprenyl-6-methoxy-1,4-benzoquinone + S-Adenosyl-L-methionine → 2-Octaprenyl-3-methyl-6-methoxy-1,4-benzoquinone + S-Adenosyl-homocysteine + H+  (cytosol)

12. 2-Octaprenyl-3-methyl-6-methoxy-1,4-benzoquinone ,NADPH2:oxygen oxidoreductase, EC 1.14.13.-
   NADPH + O2 + H+ + 2-Octaprenyl-3-methyl-6-methoxy-1,4-benzoquinone → 2-Octaprenyl-3-methyl-5-hydroxy-6-methoxy-1,4-benzoquinone + H2O + NADP  (cytosol)

Genes: MDA3822696.1, MDA3823045.1, MDA3823002.1, MDA3821610.1, MDA3821460.1, MDA3822322.1, MDA3822323.1

Subsystem: Ubiquinone and other terpenoid-quinone biosynthesis